HOT1A3_NCBI_EC_numbers_gapfill_model_SEED_model (wosnat/HOT1A3-model): Peptidoglycan biosynthesis
Organism: an organism or community that the file does not name
5 reactions and 3 genes.
The model file names no subsystems; reactions are grouped by the subsystem or pathway that their identifiers have in BiGG, VMH, KEGG or MetaCyc, so a group may be only a fragment of its pathway.

1. Undecaprenyl-diphosphate phosphohydrolase (rxn03901_c0), EC 3.6.1.27
   H2O + Bactoprenyl diphosphate => Phosphate + 2 H+ + Undecaprenylphosphate  (cytosol_0)
   Genes: ACZ81_RS03305

2. UDPMurAcoyl L Ala D gamma Glu L Lys D Ala D Ala undecaprenyl phosphate phospho N acetylmuramoyl pentapeptide transferase (rxn03903_c0), EC 2.7.8.13
   Undecaprenylphosphate + UDPMurAc(oyl-L-Ala-D-gamma-Glu-L-Lys-D-Ala-D-Ala) <=> UMP + MurAc(oyl-L-Ala-D-gamma-Glu-L-Lys-D-Ala-D-Ala)-diphospho- undecaprenol  (cytosol_0)
   Genes: ACZ81_RS14780

3. UDP N acetylmuramoyl L alanyl gamma D glutamyl meso 2 6 diaminopimeloyl D alanyl D alanine undecaprenyl phosphate phospho N acetylmuramoyl pentapeptide transferase (rxn03904_c0), EC 2.7.8.13
   Undecaprenylphosphate + UDP-N-acetylmuramoyl-L-alanyl-D-glutamyl-6-carboxy-L-lysyl-D-alanyl- D-alanine <=> UMP + Undecaprenyl-diphospho-N-acetylmuramoyl-L-alanyl-D-glutamyl-meso-2-6-diaminopimeloyl-D-alanyl-D-alanine  (cytosol_0)
   Genes: ACZ81_RS14780

4. UDP N acetyl D glucosamine undecaprenyl diphospho N acetylmuramoyl L alanyl gamma D glutamyl meso 2 6 diaminopimeloyl D alanyl D alanine 4 beta N acetylglucosaminlytransferase (rxn03408_c0), EC 2.4.1.227
   UDP-N-acetylglucosamine + Undecaprenyl-diphospho-N-acetylmuramoyl-L-alanyl-D-glutamyl-meso-2-6-diaminopimeloyl-D-alanyl-D-alanine <=> UDP + Undecaprenyl-diphospho-N-acetylmuramoyl--N-acetylglucosamine-L-ala-D-glu-meso-2-6-diaminopimeloyl-D-ala-D-ala  (cytosol_0)
   Genes: ACZ81_RS14765

5. UDP N acetyl D glucosamine N acetyl alpha D muramyloyl L Ala gamma D Glu L Lys D Ala D Ala diphosphoundecaprenol 4 beta N acetylglucosaminlytransferase (rxn03933_c0), EC 2.4.1.227
   UDP-N-acetylglucosamine + MurAc(oyl-L-Ala-D-gamma-Glu-L-Lys-D-Ala-D-Ala)-diphospho- undecaprenol <=> UDP + Undecaprenyl-diphospho-N-acetylmuramoyl-(N-acetylglucosamine)-L-alanyl-gamma-D-glutamyl-L-lysyl-D-alanyl-D-alanine  (cytosol_0)
   Genes: ACZ81_RS14765